A KEGG organism pathway
Organism: Marivivens sp. LCG002 (Prokaryotes > Bacteria > Alphaproteobacteria > Marivivens)
Projected from a reference pathway through KEGG orthologs, so not all of it need apply to this organism.

Reaction sequence 1:
1. UDP-glucose <=> UDP-alpha-D-galactose (R00291, EC 5.1.3.2). Catalysed by UDP-glucose 4-epimerase: galE (QQG91_13910).
2. UDP-alpha-D-galactose <=> UDP-alpha-D-galactofuranose (R00505, EC 5.4.99.9). Catalysed by UDP-galactopyranose mutase: QQG91_14580.

Further reactions:
D-Galactose <=> alpha-D-Galactose (R10619, EC 5.1.3.3). Catalysed by aldose 1-epimerase: QQG91_15480.
2-Dehydro-3-deoxy-D-galactonate => 2-Dehydro-3-deoxy-6-phospho-D-galactonate. ATP + 2-Dehydro-3-deoxy-D-galactonate <=> ADP + 2-Dehydro-3-deoxy-6-phospho-D-galactonate (R03387, EC 2.7.1.58). Catalysed by 2-dehydro-3-deoxygalactonokinase: QQG91_05715.
2-Dehydro-3-deoxy-6-phospho-D-galactonate => D-Glyceraldehyde 3-phosphate. 2-Dehydro-3-deoxy-6-phospho-D-galactonate <=> Pyruvate + D-Glyceraldehyde 3-phosphate (R01064, EC 4.1.2.21). Catalysed by 2-dehydro-3-deoxyphosphogalactonate aldolase: QQG91_05710.
Galactitol => D-Tagatose. Galactitol + NAD+ <=> D-Tagatose + NADH + H+ (R02928, EC 1.1.1.16). Catalysed by galactitol 2-dehydrogenase / sorbitol dehydrogenase: QQG91_10230.
D-Galactose => D-Galactono-1,4-lactone. D-Galactose + NAD+ <=> D-Galactono-1,4-lactone + NADH + H+ (R01094, EC 1.1.1.48). Catalysed by D-galactose 1-dehydrogenase: QQG91_03625; galactose dehydrogenase: QQG91_05720.
D-Galactose => D-Galactono-1,4-lactone. D-Galactose + NADP+ <=> D-Galactono-1,4-lactone + NADPH + H+ (R01097, EC 1.1.1.120, 1.1.1.48). Catalysed by D-galactose 1-dehydrogenase: QQG91_03625; galactose dehydrogenase: QQG91_05720.
Lactose => alpha-D-Glucose + D-Galactose. Lactose + H2O <=> alpha-D-Glucose + D-Galactose (R01678, EC 3.2.1.23). Catalysed by beta-galactosidase: QQG91_07400.
alpha-D-Glucose <=> alpha-D-Glucose 6-phosphate. ATP + alpha-D-Glucose <=> ADP + alpha-D-Glucose 6-phosphate (R01786, EC 2.7.1.2). Catalysed by glucokinase: QQG91_06090.
Galactan => D-Galactose. Galactan + H2O <=> D-Galactose + Galactan (R01105, EC 3.2.1.23). Catalysed by beta-galactosidase: QQG91_07400.
alpha-D-Galactosyl-(1->3)-1D-myo-inositol <=> D-Galactose + myo-Inositol. alpha-D-Galactosyl-(1->3)-1D-myo-inositol + H2O <=> myo-Inositol + D-Galactose (R01194, EC 3.2.1.22). Catalysed by alpha-galactosidase: QQG91_05230.
Raffinose => Sucrose. Raffinose + H2O <=> D-Galactose + Sucrose (R01103, EC 3.2.1.22). Catalysed by alpha-galactosidase: QQG91_05230.
Sucrose => D-Glucose + D-Fructose. Sucrose + H2O <=> D-Fructose + D-Glucose (R00801, EC 3.2.1.20). Catalysed by alpha-glucosidase: QQG91_06100, QQG91_08340, QQG91_15485.
Melibiose => D-Galactose + D-Glucose. Melibiose + H2O <=> D-Galactose + D-Glucose (R01101, EC 3.2.1.22). Catalysed by alpha-galactosidase: QQG91_05230.
Stachyose => D-Galactose + Raffinose. Stachyose + H2O <=> Raffinose + D-Galactose (R03634, EC 3.2.1.22). Catalysed by alpha-galactosidase: QQG91_05230.
D-Gal alpha 1->6D-Gal alpha 1->6D-Glucose => Melibiose + D-Galactose. D-Gal alpha 1->6D-Gal alpha 1->6D-Glucose + H2O <=> D-Galactose + Melibiose (R05549, EC 3.2.1.22). Catalysed by alpha-galactosidase: QQG91_05230.
D-Glucose 1-phosphate <=> UDP-glucose. UTP + D-Glucose 1-phosphate <=> Diphosphate + UDP-glucose (R00289, EC 2.7.7.9). Catalysed by UTP--glucose-1-phosphate uridylyltransferase: galU (QQG91_13915).
D-Glucose 1-phosphate <=> alpha-D-Glucose 6-phosphate (R00959, EC 5.4.2.2). Catalysed by phosphoglucomutase: QQG91_08270.
3-beta-D-Galactosyl-sn-glycerol <=> Glycerol + D-Galactose. 3-beta-D-Galactosyl-sn-glycerol + H2O <=> D-Galactose + Glycerol (R01104, EC 3.2.1.22). Catalysed by alpha-galactosidase: QQG91_05230.
Epimelibiose <=> D-Mannose + D-Galactose. Epimelibiose + H2O <=> D-Mannose + D-Galactose (R01329, EC 3.2.1.22). Catalysed by alpha-galactosidase: QQG91_05230.
Melibiitol <=> D-Sorbitol + D-Galactose. Melibiitol + H2O <=> D-Sorbitol + D-Galactose (R02926, EC 3.2.1.22). Catalysed by alpha-galactosidase: QQG91_05230.

The pathway described above: Galactose metabolism - Marivivens sp. LCG002
KEGG pathway malc00052
Class: Metabolism > Carbohydrate metabolism

Modules complete in this genome:
UDP-Galf biosynthesis, UDP-Glc => UDP-Galf (M01004)
